Fatty acid elongation in Secundilactobacillus odoratitofui DSM 19909 = JCM 15043
Subsystem of Lactobacillus odoratitofui DSM 19909 = JCM 15043 (Tjmoutinho/Lactobacillus), a genome-scale metabolic model of Secundilactobacillus odoratitofui DSM 19909 = JCM 15043. It holds 13 reactions and 5 genes.
The model file names no subsystems; reactions are grouped by the subsystem or pathway that their identifiers have in BiGG, VMH, KEGG or MetaCyc, so a group may be only a fragment of its pathway.

1. (S)-3-Hydroxyhexadecanoyl-CoA:NAD+ oxidoreductase (rxn03239_c), EC 1.1.1.211, 1.1.1.35
   NAD + (S)-3-Hydroxyhexadecanoyl-CoA <-> NADH + H+ + 3-Oxopalmitoyl-CoA  (cytosol)
   Genes: (1423776_._3_._peg_._1031 or 1423776_._3_._peg_._2573 or 1423776_._3_._peg_._2574) or (1423776_._3_._peg_._1031 or 1423776_._3_._peg_._2573 or 1423776_._3_._peg_._2574)

2. myristoyl-CoA:acetylCoA C-myristoyltransferase (rxn02804_c), EC 2.3.1.155, 2.3.1.16
   Acetyl-CoA + Myristoyl-CoA <-> CoA + 3-Oxopalmitoyl-CoA  (cytosol)
   Genes: 1423776_._3_._peg_._3572 or 1423776_._3_._peg_._3573

3. Hexanoyl-CoA:acetyl-CoA C-acyltransferase (rxn03248_c), EC 2.3.1.16
   Acetyl-CoA + Hexanoyl-CoA <-> CoA + 3-Oxooctanoyl-CoA  (cytosol)
   Genes: 1423776_._3_._peg_._3572 or 1423776_._3_._peg_._3573

4. (S)-Hydroxyoctanoyl-CoA:NAD+ oxidoreductase (rxn03246_c), EC 1.1.1.211, 1.1.1.35
   NAD + (S)-Hydroxyoctanoyl-CoA <-> NADH + H+ + 3-Oxooctanoyl-CoA  (cytosol)
   Genes: (1423776_._3_._peg_._1031 or 1423776_._3_._peg_._2573 or 1423776_._3_._peg_._2574) or (1423776_._3_._peg_._1031 or 1423776_._3_._peg_._2573 or 1423776_._3_._peg_._2574)

5. (S)-3-Hydroxytetradecanoyl-CoA:NAD+ oxidoreductase (rxn06777_c), EC 1.1.1.211, 1.1.1.35
   NAD + (S)-3-Hydroxytetradecanoyl-CoA <-> NADH + H+ + 3-Oxotetradecanoyl-CoA  (cytosol)
   Genes: (1423776_._3_._peg_._1031 or 1423776_._3_._peg_._2573 or 1423776_._3_._peg_._2574) or (1423776_._3_._peg_._1031 or 1423776_._3_._peg_._2573 or 1423776_._3_._peg_._2574)

6. Lauroyl-CoA:acetyl-CoA C-acyltransferase (rxn06510_c), EC 2.3.1.16
   Acetyl-CoA + Lauroyl-CoA <-> CoA + 3-Oxotetradecanoyl-CoA  (cytosol)
   Genes: 1423776_._3_._peg_._3572 or 1423776_._3_._peg_._3573

7. (S)-Hydroxydecanoyl-CoA:NAD+ oxidoreductase (rxn03244_c), EC 1.1.1.211, 1.1.1.35
   NAD + (S)-Hydroxydecanoyl-CoA <-> NADH + H+ + 3-Oxodecanoyl-CoA  (cytosol)
   Genes: (1423776_._3_._peg_._1031 or 1423776_._3_._peg_._2573 or 1423776_._3_._peg_._2574) or (1423776_._3_._peg_._1031 or 1423776_._3_._peg_._2573 or 1423776_._3_._peg_._2574)

8. Octanoyl-CoA:acetyl-CoA C-acyltransferase (rxn02680_c), EC 2.3.1.16
   Acetyl-CoA + Octanoyl-CoA <-> CoA + 3-Oxodecanoyl-CoA  (cytosol)
   Genes: 1423776_._3_._peg_._3572 or 1423776_._3_._peg_._3573

9. Decanoyl-CoA:acetyl-CoA C-acyltransferase (rxn03243_c), EC 2.3.1.16
   Acetyl-CoA + Decanoyl-CoA <-> CoA + 3-Oxododecanoyl-CoA  (cytosol)
   Genes: 1423776_._3_._peg_._3572 or 1423776_._3_._peg_._3573

10. (S)-3-Hydroxydodecanoyl-CoA:NAD+ oxidoreductase (rxn03242_c), EC 1.1.1.211, 1.1.1.35
   NAD + (S)-3-Hydroxydodecanoyl-CoA <-> NADH + H+ + 3-Oxododecanoyl-CoA  (cytosol)
   Genes: (1423776_._3_._peg_._1031 or 1423776_._3_._peg_._2573 or 1423776_._3_._peg_._2574) or (1423776_._3_._peg_._1031 or 1423776_._3_._peg_._2573 or 1423776_._3_._peg_._2574)

11. (3S)-3-Hydroxyacyl-CoA:NAD+ oxidoreductase (rxn06037_c), EC 1.1.1.-, 1.1.1.211, 1.1.1.35
   NAD + (S)-3-Hydroxyacyl-CoA <-> NADH + H+ + 3-Oxoacyl-CoA  (cytosol)
   Genes: 1423776_._3_._peg_._1031 or 1423776_._3_._peg_._2573 or 1423776_._3_._peg_._2574

12. (S)-Hydroxyhexanoyl-CoA:NAD+ oxidoreductase (rxn03249_c), EC 1.1.1.211, 1.1.1.35
   NAD + (S)-Hydroxyhexanoyl-CoA <-> NADH + H+ + 3-Oxohexanoyl-CoA  (cytosol)
   Genes: (1423776_._3_._peg_._1031 or 1423776_._3_._peg_._2573 or 1423776_._3_._peg_._2574) or (1423776_._3_._peg_._1031 or 1423776_._3_._peg_._2573 or 1423776_._3_._peg_._2574)

13. butanoyl-CoA:acetyl-CoA C-butanoyltransferase (rxn00874_c), EC 2.3.1.16, 2.3.1.9
   Acetyl-CoA + Butyryl-CoA <-> CoA + 3-Oxohexanoyl-CoA  (cytosol)
   Genes: (1423776_._3_._peg_._3572 or 1423776_._3_._peg_._3573) or (1423776_._3_._peg_._3572 or 1423776_._3_._peg_._3573)